Pantothenate and CoA biosynthesis in Coprococcus eutactus 2 (metagenomic species pangenome msp_0042)
Subsystem of Gut microbiome atlas model msp_0042, a genome-scale metabolic model of Coprococcus eutactus 2 (metagenomic species pangenome msp_0042). It holds 14 reactions.
The model file names no subsystems; reactions are grouped by the subsystem or pathway that their identifiers have in BiGG, VMH, KEGG or MetaCyc, so a group may be only a fragment of its pathway.

reaction | equation | compartment | EC | gene rule | PMID
2-Acetolactate pyruvate-lyase (carboxylating) | 2 Pyruvate + H+ → CO2 + ALCTT | cytosol | 2.2.1.6, 4.1.3.18 | - | -
2,3-Dihydroxy-3-methylbutanoate:NADP+ oxidoreductase (isomerizing) | NADPH + H+ + ALCTT → NADP + 2,3-Dihydroxy-isovalerate | cytosol | 1.1.1.86 | - | -
2,3-Dihydroxy-3-methylbutanoate hydro-lyase | 2,3-Dihydroxy-isovalerate → H2O + 3-Methyl-2-oxobutanoate | cytosol | 4.2.1.9 | - | -
5,10-Methylenetetrahydrofolate:3-methyl-2-oxobutanoate | H2O + 3-Methyl-2-oxobutanoate + 5-10-Methylenetetrahydrofolate ⇌ Tetrahydrofolate + 2-Dehydropantoate | cytosol | 2.1.2.11 | - | -
(R)-Pantoate:NADP+ 2-oxidoreductase | NADPH + H+ + 2-Dehydropantoate → NADP + Pantoate | cytosol | 1.1.1.169 | - | -
ATP:pantothenate 4'-phosphotransferase | ATP + Pantetheine → ADP + Phosphopantetheine | cytosol | 2.7.1.33, 2.7.1.34 | - | -
ATP:pantetheine-4'-phosphate adenylyltransferase | ATP + Phosphopantetheine ⇌ PPi + Dephospho-CoA | cytosol | 2.7.7.3 | - | -
ATP:dephospho-CoA 3'-phosphotransferase | ATP + Dephospho-CoA → ADP + CoA | cytosol | 2.7.1.24 | - | -
Dephospho-CoA nucleotidohydrolase | H2O + Dephospho-CoA → AMP + Phosphopantetheine | cytosol | 3.6.1.9 | - | -
ATP:pantothenate 4'-phosphotransferase | ATP + N-Pantothenoylcysteine ⇌ ADP + (R)-4'-Phosphopantothenoyl-L-cysteine | cytosol | 2.7.1.33 | - | -
N-[(R)-4'-Phosphopantothenoyl]-L-cysteine carboxy-lyase | H+ + (R)-4'-Phosphopantothenoyl-L-cysteine → CO2 + Phosphopantetheine | cytosol | 4.1.1.36 | - | -
CoA:apo-[acyl-carrier-protein] pantetheinephosphotransferase | CoA + apo-ACP → Adenosine 3-5-bisphosphate + ACP | cytosol | 2.7.8.7 | - | -
ATP:pantothenate 4'-phosphotransferase | ATP + PAN → ADP + 4-phosphopantothenate | cytosol | 2.7.1.33 | - | -
phosphopantothenate-cysteine ligase | CTP + L-Cysteine + 4-phosphopantothenate → PPi + CMP + (R)-4'-Phosphopantothenoyl-L-cysteine | cytosol | 6.3.2.5 | - | -